Path2Models BMID000000141768: Reactions with no subsystem (part 2 of 3)
Organism: Prevotella melaninogenica (strain ATCC 25845 / DSM 7089 / JCM 6325 / VPI 2381 / B282)
436 reactions and 276 genes.

144. MNXR61961_i, EC 1.1.5.2
   beta-D-glucose + L-glutamine residue ⇌ an ubiquinol + D-glucono-1,5-lactone  (intracellular)

145. MNXR64189_i, EC 1.3.5.1
   succinate(2-) + L-glutamine residue ⇌ an ubiquinol + fumarate(2-)  (intracellular)
   Genes: MetaCyc_GH7V_49_MONOMER

146. MNXR61449_i, EC 1.10.2.2
   2 a reduced c-type cytochrome + L-glutamine residue ⇌ an ubiquinol + 2 ferricytochrome c  (intracellular)

147. MNXR61914_i, EC 1.9.3.1
   2 H2O + 4 ferricytochrome c ⇌ 4 a reduced c-type cytochrome + dioxygen  (intracellular)

148. MNXR61471_i, EC 1.7.2.2
   7 H(+) + nitrite + 6 a reduced c-type cytochrome ⇌ NH4(+) + 2 H2O + 6 ferricytochrome c  (intracellular)
   Genes: MetaCyc_GH7V_767_MONOMER or MetaCyc_GH7V_768_MONOMER

149. MNXR57681_i, EC 3.5.1.-, 3.5.1.19
   pyrazinecarboxamide + H2O ⇌ pyrazine-2-carboxylate + NH4(+)  (intracellular)
   Genes: MetaCyc_GH7V_518_MONOMER

150. MNXR63351_i
   2 H(+) + H2O + dioxygen + 4-Imidazolone-5-propanoate ⇌ NH4(+) + formate + 4-oxoglutaramate  (intracellular)

151. glycinamide ribonucleotide transformylase, EC 2.1.2.-
   H(+) + N(2)-formyl-N(1)-(5-phospho-D-ribosyl)glycinamide(2-) + ADP + phosphate ⇌ ATP + formate + N(1)-(5-phospho-D-ribosyl)glycinamide(1-)  (intracellular)
   Genes: MetaCyc_GH7V_1847_MONOMER

152. MNXR22734_i, EC 6.3.4.3
   ADP + an N10-formyl-tetrahydrofolate + phosphate ⇌ a tetrahydrofolate-glutamate + ATP + formate  (intracellular)
   Genes: MetaCyc_GH7V_1748_MONOMER

153. MNXR57577_i, EC 4.1.99.17
   3 H(+) + 5'-deoxyadenosine + formate + L-methionine zwitterion + 4-amino-2-methyl-5-phosphonatomethylpyrimidine(2-) + carbon monoxide ⇌ S-adenosyl-L-methionine + 5-amino-1-(5-phosphonato-D-ribosyl)imidazol-3-ium  (intracellular)
   Genes: MetaCyc_GH7V_794_MONOMER

154. MNXR62389_i, EC 2.1.1.197
   S-adenosyl-L-homocysteine + malonyl-CoA methyl ester ⇌ S-adenosyl-L-methionine + malonyl-CoA  (intracellular)

155. MNXR24120_i, EC 2.4.99.17
   2 H(+) + an epoxyqueuosine34 in tRNA + adenine + L-methionine zwitterion ⇌ a 7-aminomethyl-7-deazaguanosine34 in tRNA + S-adenosyl-L-methionine  (intracellular)
   Genes: MetaCyc_GH7V_1816_MONOMER or MetaCyc_GH7V_484_MONOMER

156. MNXR63854_i, EC 2.4.2.29
   7-ammoniomethyl-7-deazaguanine + a guanine34 in tRNA ⇌ a 7-aminomethyl-7-deazaguanosine34 in tRNA + guanine  (intracellular)
   Genes: MetaCyc_GH7V_592_MONOMER

157. MNXR24172_i, EC 3.2.2.1
   H2O + guanosine ⇌ aldehydo-D-ribose + guanine  (intracellular)

158. MNXR5507_i, EC 3.2.2.-
   H2O + cytidine ⇌ aldehydo-D-ribose + cytosine  (intracellular)

159. MNXR24255_i
   beta-D-ribose ⇌ aldehydo-D-ribose  (intracellular)

160. MNXR6175_i, EC 3.2.2.3
   H2O + uridine ⇌ uracil + aldehydo-D-ribose  (intracellular)

161. MNXR20082_i, EC 3.2.2.7
   H2O + adenosine ⇌ adenine + aldehydo-D-ribose  (intracellular)

162. MNXR22786_i
   H(+) + ribose-1-arsenate + dihydrolipoate ⇌ lipoate + aldehydo-D-ribose + arsenite(1-)  (intracellular)
   Genes: MetaCyc_GH7V_2355_MONOMER

163. MNXR24028_i, EC 1.20.4.1
   H2O + arsenite(1-) + an oxidized glutaredoxin ⇌ a reduced glutaredoxin + arsenate(2-)  (intracellular)
   Genes: MetaCyc_GH7V_2355_MONOMER

164. MNXR37677_i, EC 2.4.2.1
   purine ribonucleoside + arsenate(2-) ⇌ ribose-1-arsenate + purine nucleobase  (intracellular)
   Genes: MetaCyc_GH7V_840_MONOMER

165. RXN-14029
   a purine 2'-deoxyribonucleoside: + phosphate ⇌ purine nucleobase + 2-deoxy-alpha-D-ribose 1-phosphate(2-)  (intracellular)
   Genes: MetaCyc_GH7V_840_MONOMER

166. MNXR37237_i, EC 2.4.2.1
   purine ribonucleoside + phosphate ⇌ alpha-D-ribose 1-phosphate(2-) + purine nucleobase  (intracellular)
   Genes: MetaCyc_GH7V_840_MONOMER

167. MNXR21667_i, EC 2.4.2.1
   5'-chloro-5'-deoxyadenosine + phosphate ⇌ 5-chloro-5-deoxyribose 1-phosphate + adenine  (intracellular)
   Genes: MetaCyc_GH7V_840_MONOMER

168. MNXR21687_i, EC 2.4.2.1
   5'-deoxy-5'-fluoroadenosine + phosphate ⇌ 5-fluoro-5-deoxy-D-ribose-1-phosphate + adenine  (intracellular)
   Genes: MetaCyc_GH7V_840_MONOMER

169. MNXR21688_i, EC 5.3.1.-
   5-fluoro-5-deoxy-D-ribose-1-phosphate ⇌ 5-fluoro-5-deoxy-d-ribulose-1-phosphate  (intracellular)

170. MNXR21689_i
   fluoroacetaldehyde + glycerone phosphate ⇌ 5-fluoro-5-deoxy-d-ribulose-1-phosphate  (intracellular)

171. MNXR24137_i, EC 3.2.2.27
   uracil + an AP(apurinic or apyrimidinic) site created by glycosylic bond cleavage ⇌ a DNA with uracil  (intracellular)
   Genes: MetaCyc_GH7V_192_MONOMER or MetaCyc_GH7V_193_MONOMER

172. MNXR62085_i, EC 2.4.2.29
   H(+) + queuine + a guanine34 in tRNA ⇌ guanine + queuosine at position 34 of a tRNA  (intracellular)
   Genes: MetaCyc_GH7V_592_MONOMER

173. MNXR49556_i
   an epoxyqueuosine34 in tRNA ⇌ queuosine at position 34 of a tRNA  (intracellular)
   Genes: MetaCyc_GH7V_626_MONOMER

174. MNXR61481_i, EC 2.1.1.113
   H(+) + S-adenosyl-L-homocysteine + a DNA-N4-methylcytosine ⇌ DNA-Cytosines + S-adenosyl-L-methionine  (intracellular)
   Genes: MetaCyc_GH7V_2329_MONOMER

175. R02961, EC 2.1.1.72
   H(+) + DNA-6-Methyl-Amino-Purines + S-adenosyl-L-homocysteine ⇌ DNA-Adenines + S-adenosyl-L-methionine  (intracellular)
   Genes: MetaCyc_GH7V_2329_MONOMER or MetaCyc_GH7V_2317_MONOMER

176. MNXR49917_i, EC 1.97.1.4
   S-adenosyl-L-methionine + a reduced flavodoxin + a [formate C acetyltransferase]-glycine ⇌ a [formate C acetyltransferase]-glycin -2-yl radical + a flavodoxin semiquinone + 5'-deoxyadenosine + L-methionine zwitterion  (intracellular)
   Genes: MetaCyc_GH7V_2101_MONOMER or MetaCyc_GH7V_2179_MONOMER

177. MNXR21575_i, EC 2.1.1.192
   2 S-adenosyl-L-methionine + adenine2503 in 23S rRNA ⇌ 2-methyladenine2503 in 23S rRNA + S-adenosyl-L-homocysteine + 5'-deoxyadenosine + L-methionine zwitterion  (intracellular)
   Genes: MetaCyc_GH7V_940_MONOMER

178. S-adenosyl-L-methionine:tRNA 5-methylaminomethyl-2-thiouridine methyltransferase, EC 2.1.1.61
   H(+) + S-adenosyl-L-homocysteine + tRNA containing 5-methylaminomethyl-2-thiouridylate ⇌ S-adenosyl-L-methionine + a tRNA containing 5-aminomethyl-2-thiouridine  (intracellular)
   Genes: MetaCyc_GH7V_2152_MONOMER

179. O-acetyl-L-homoserine:methanethiol 3-amino-3-carboxypropyltransferase, EC 2.5.1.49, 4.2.99.10
   H(+) + acetate + L-methionine zwitterion ⇌ methanethiol + O-acetyl-L-homoserine zwitterion  (intracellular)
   Genes: MetaCyc_GH7V_988_MONOMER or MetaCyc_GH7V_1347_MONOMER

180. RXN-14007
   1-methylthio-xylulose 5-phosphate: C6H11O7PS + 2 H(+) ⇌ 1-deoxy-D-xylulose 5-phosphate(2-) + methanethiol  (intracellular)

181. MNXR61474_i, EC 1.8.4.12
   thioredoxin + a protein-L-methionine-(R)-S-oxide ⇌ thioredoxin disulfide + H2O + L-methionine zwitterion  (intracellular)
   Genes: MetaCyc_GH7V_1619_MONOMER

182. L-methionine:thioredoxin-disulfide S-oxidoreductase [L-methionine (R)-S-oxide-forming], EC 1.8.4.14
   thioredoxin + L-methionine (R)-S-oxide zwitterion ⇌ thioredoxin disulfide + H2O + L-methionine zwitterion  (intracellular)
   Genes: MetaCyc_GH7V_1619_MONOMER

183. O3-acetyl-L-serine:thiosulfate 2-amino-2-carboxyethyltransferase (reducing, L-cysteine-forming), EC 2.5.1.47, 2.5.1.49, 4.2.99.8
   H(+) + thioredoxin + trioxidosulfanidosulfate(1-) + O-acetyl-L-serine zwitterion ⇌ thioredoxin disulfide + acetate + L-cysteine zwitterion + HSO(3)(-)  (intracellular)
   Genes: cysK [HMPREF0659_A6111] or HMPREF0659_RS04990 [HMPREF0659_A5993] or HMPREF0659_RS06810 [HMPREF0659_A6353]

184. O3-Acetyl-L-serine acetate-lyase (adding hydrogen sulfide), EC 2.5.1.47
   2 H(+) + acetate + L-selenocysteine zwitterion ⇌ H(+) + O-acetyl-L-serine zwitterion + hydrogen selenide  (intracellular)
   Genes: MetaCyc_GH7V_1105_MONOMER

185. MNXR62633_i, EC 2.8.1.7
   H(+) + L-cysteine zwitterion + a sulfur acceptor ⇌ L-alanine zwitterion + S-sulfanyl-[acceptor]  (intracellular)
   Genes: MetaCyc_GH7V_177_MONOMER

186. MNXR63926_i, EC 1.11.1.15
   thioredoxin + alkyl hydroperoxide ⇌ thioredoxin disulfide + H2O + a primary alcohol  (intracellular)
   Genes: MetaCyc_GH7V_111_MONOMER or MetaCyc_GH7V_151_MONOMER or MetaCyc_GH7V_227_MONOMER or MetaCyc_GH7V_372_MONOMER or MetaCyc_GH7V_1222_MONOMER or MetaCyc_GH7V_1274_MONOMER

187. MNXR62107_i, EC 1.8.1.-
   H2O + NAD(+) + a primary alcohol ⇌ H(+) + NADH(2-) + alkyl hydroperoxide  (intracellular)
   Genes: MetaCyc_GH7V_1223_MONOMER

188. MNXR61450_i, EC 1.11.1.15
   [protein]-disulfide + H2O + a primary alcohol ⇌ alkyl hydroperoxide + 2 peptidyl-cysteine  (intracellular)
   Genes: MetaCyc_GH7V_111_MONOMER or MetaCyc_GH7V_151_MONOMER or MetaCyc_GH7V_227_MONOMER or MetaCyc_GH7V_372_MONOMER or MetaCyc_GH7V_1222_MONOMER or MetaCyc_GH7V_1274_MONOMER

189. MNXR61487_i, EC 2.1.1.63
   a DNA containing 6-O-methylguanine + peptidyl-cysteine ⇌ DNA (without 6-O-methylguanine) + a protein-S-methyl-L-cysteine  (intracellular)
   Genes: MetaCyc_GH7V_1441_MONOMER or MetaCyc_GH7V_934_MONOMER

190. MNXR23934_i, EC 1.3.1.9
   H(+) + NADH(2-) + a trans-octadec-2-enoyl-[acp] ⇌ a stearoyl-[acp] + NAD(+)  (intracellular)

191. RXN-13872
   NAD(+) ⇌ cyclic ADP-ribose: C15H20N5O13P2 + nicotinamide  (intracellular)

192. RXN-13873
   cyclic ADP-ribose: C15H20N5O13P2 + H2O ⇌ ADP-D-ribose + H(+)  (intracellular)

193. MNXR19817_i, EC 3.2.2.24
   ADP-D-ribosyl-(dinitrogen reductase) ⇌ a dinitrogen reductase + ADP-D-ribose  (intracellular)
   Genes: MetaCyc_GH7V_1296_MONOMER

194. MNXR61443_i, EC 1.1.1.178
   H(+) + NADH(2-) + 2-methylacetoacetyl-CoA(4-) ⇌ 2-methyl-3-hydroxybutyryl-CoA + NAD(+)  (intracellular)
   Genes: MetaCyc_GH7V_1732_MONOMER

195. MNXR64201_i, EC 4.2.1.17
   H2O + 2-methylbut-2-enoyl-CoA ⇌ 2-methyl-3-hydroxybutyryl-CoA  (intracellular)
   Genes: MetaCyc_GH7V_2169_MONOMER

196. Dihydrolipoamide:NAD+ oxidoreductase, EC 1.8.1.4
   H(+) + NADH(2-) + lipoamide ⇌ (R)-dihydrolipoamide + NAD(+)  (intracellular)
   Genes: MetaCyc_GH7V_1701_MONOMER

197. MNXR61473_i, EC 1.8.1.4
   H(+) + NADH(2-) + a [lipoyl-carrier protein] N6-lipoyl-L-lysine ⇌ a [lipoyl-carrier protein] N6-dihydrolipoyl-L-lysine + NAD(+)  (intracellular)
   Genes: MetaCyc_GH7V_1701_MONOMER

198. MNXR22918_i, EC 1.8.1.4
   H(+) + NADH(2-) + an [apo BCAA dehydrogenase E2 protein] N6-lipoyl-L-lysine ⇌ an [apo BCAA dehydrogenase E2 protein] N6-dihydrolipoyl-L-lysine + NAD(+)  (intracellular)

199. MNXR24110_i, EC 1.8.1.4
   H(+) + NADH(2-) + a [pyruvate dehydrogenase E2 protein] N6-lipoyl-L-lysine ⇌ a [pyruvate dehydrogenase E2 protein] N6-dihydrolipoyl-L-lysine + NAD(+)  (intracellular)

200. MNXR24111_i, EC 2.3.1.12
   CoA + a [pyruvate dehydrogenase E2 protein] N6-S-acetyldihydrolipoyl-L-lysine ⇌ a [pyruvate dehydrogenase E2 protein] N6-dihydrolipoyl-L-lysine + acetyl-CoA(4-)  (intracellular)

201. MNXR37180_i, EC 2.3.1.79
   CoA + 1-O-acetylmaltose ⇌ acetyl-CoA(4-) + beta-maltose  (intracellular)
   Genes: MetaCyc_GH7V_530_MONOMER

202. MNXR62566_i, EC 2.4.1.25
   linear maltodextrin + alpha-D-glucose ⇌ linear maltodextrin + beta-maltose  (intracellular)
   Genes: MetaCyc_GH7V_156_MONOMER

203. 1,4-alpha-D-Glucan:orthophosphate alpha-D-glucosyltransferase, EC 2.4.1.1
   linear maltodextrin + phosphate ⇌ linear maltodextrin + alpha-D-glucose 1-phosphate(2-)  (intracellular)
   Genes: MetaCyc_GH7V_1638_MONOMER or MetaCyc_GH7V_1337_MONOMER

204. MNXR37313_i
   beta-D-glucose 1-phosphate(2-) ⇌ alpha-D-glucose 1-phosphate(2-)  (intracellular)

205. MNXR37629_i, EC 2.4.1.1
   a long-linear glucan + phosphate ⇌ a long-linear glucan + alpha-D-glucose 1-phosphate(2-)  (intracellular)
   Genes: MetaCyc_GH7V_1638_MONOMER or MetaCyc_GH7V_1337_MONOMER

206. MNXR22479_i, EC 3.2.1.41
   a large-branched glucan + H2O ⇌ a long-linear glucan  (intracellular)
   Genes: MetaCyc_GH7V_155_MONOMER

207. MNXR22483_i, EC 2.4.1.25
   a long-linear glucan + alpha-D-glucose ⇌ a short glucan  (intracellular)
   Genes: MetaCyc_GH7V_156_MONOMER

208. D-Glucose-1-phosphate phosphohydrolase, EC 3.1.3.10
   H2O + alpha-D-glucose 1-phosphate(2-) ⇌ D-glucopyranose + phosphate  (intracellular)
   Genes: MetaCyc_GH7V_1602_MONOMER

209. MNXR62592_i, EC 2.4.1.25
   alpha-maltotriose + glucan ⇌ D-glucopyranose + glucan  (intracellular)
   Genes: MetaCyc_GH7V_156_MONOMER

210. MNXR37145_i, EC 2.4.1.1
   alpha-maltotetraose + alpha-D-glucose 1-phosphate(2-) ⇌ glycogen + phosphate  (intracellular)
   Genes: MetaCyc_GH7V_1638_MONOMER or MetaCyc_GH7V_1337_MONOMER

211. MNXR61973_i, EC 2.4.1.1
   limit dextrin + alpha-D-glucose 1-phosphate(2-) ⇌ glycogen + phosphate  (intracellular)
   Genes: MetaCyc_GH7V_1638_MONOMER or MetaCyc_GH7V_1337_MONOMER

212. MNXR37839_i, EC 2.4.1.1
   alpha-D-glucose 1-phosphate(2-) ⇌ a debranched limit dextrin + phosphate  (intracellular)
   Genes: MetaCyc_GH7V_1638_MONOMER or MetaCyc_GH7V_1337_MONOMER

213. MNXR19762_i, EC 3.2.1.33
   beta-D-glucose + a debranched limit dextrin ⇌ a limit dextrin with short branches + H2O  (intracellular)

214. MNXR63669_i, EC 2.4.1.25
   limit dextrin ⇌ a limit dextrin with short branches  (intracellular)
   Genes: MetaCyc_GH7V_156_MONOMER

215. MNXR63884_i, EC 3.2.1.33
   H2O + limit dextrin ⇌ alpha-maltotetraose + a debranched limit dextrin  (intracellular)
   Genes: MetaCyc_GH7V_155_MONOMER

216. MNXR39737_i, EC 2.4.1.1
   alpha-maltotriose + alpha-D-glucose 1-phosphate(2-) ⇌ alpha-maltotetraose + phosphate  (intracellular)
   Genes: MetaCyc_GH7V_1638_MONOMER or MetaCyc_GH7V_1337_MONOMER

217. MNXR39730_i, EC 2.4.1.25
   beta-D-glucose + alpha-maltotetraose ⇌ alpha-maltotriose + beta-maltose  (intracellular)
   Genes: MetaCyc_GH7V_156_MONOMER

218. MNXR39733_i
   beta-D-glucose + alpha-maltoheptaose ⇌ alpha-maltohexaose + beta-maltose  (intracellular)
   Genes: MetaCyc_GH7V_156_MONOMER

219. MNXR39720_i, EC 3.2.1.20
   H2O + alpha-maltotriose ⇌ beta-maltose + alpha-D-glucose  (intracellular)
   Genes: MetaCyc_GH7V_154_MONOMER

220. MNXR63885_i, EC 2.4.1.1
   phosphate + alpha-D-glucose ⇌ alpha-D-glucose 1-phosphate(2-) + alpha-D-glucose  (intracellular)
   Genes: MetaCyc_GH7V_1638_MONOMER or MetaCyc_GH7V_1337_MONOMER

221. MNXR61972_i, EC 2.4.1.21
   ADP + alpha-D-glucose ⇌ ADP-D-glucose + alpha-D-glucose  (intracellular)
   Genes: MetaCyc_GH7V_1338_MONOMER

222. MNXR37560_i, EC 2.4.1.1
   a linear malto-oligosaccharide + phosphate ⇌ a linear malto-oligosaccharide + alpha-D-glucose 1-phosphate(2-)  (intracellular)
   Genes: MetaCyc_GH7V_1638_MONOMER or MetaCyc_GH7V_1337_MONOMER

223. MNXR59098_i, EC 3.2.1.135, 3.2.1.41, 3.2.1.54
   H2O + pullulans ⇌ alpha-maltotriose  (intracellular)
   Genes: MetaCyc_GH7V_155_MONOMER

224. MNXR62028_i, EC 2.3.1.9
   CoA + 2-methylacetoacetyl-CoA(4-) ⇌ acetyl-CoA(4-) + propanoyl-CoA  (intracellular)

225. MNXR62077_i, EC 6.2.1.17
   diphosphate(3-) + AMP + propanoyl-CoA ⇌ CoA + ATP + propionate  (intracellular)
   Genes: MetaCyc_GH7V_1193_MONOMER

226. MNXR61479_i, EC 1.2.7.2
   CO(2) + reduced ferredoxin + propanoyl-CoA ⇌ CoA + 2-oxobutanoate + oxidized ferredoxin  (intracellular)
   Genes: MetaCyc_GH7V_959_MONOMER

227. MNXR19386_i, EC 2.3.1.180
   CoA + CO(2) + an acetoacetyl-[acp] ⇌ acetyl-CoA(4-) + a malonyl-[acp]  (intracellular)
   Genes: MetaCyc_GH7V_1184_MONOMER

228. MNXR64070_i, EC 2.3.1.179
   a cis,cis-delta11,23-3-oxo-C42:2-[acp] + CO(2) + holo-[acyl-carrier protein] ⇌ a cis,cis-delta9,21-C40:2-[acp] + a malonyl-[acp]  (intracellular)
   Genes: MetaCyc_GH7V_4_MONOMER

229. MNXR64081_i, EC 2.3.1.179
   a cis,cis-delta3,21-C40:2-[acp] + a malonyl-[acp] ⇌ a cis,cis-delta5,23-3-oxo-C42:2-[acp] + CO(2) + holo-[acyl-carrier protein]  (intracellular)
   Genes: MetaCyc_GH7V_4_MONOMER

230. MNXR37201_i, EC 2.3.1.-
   holo-[acyl-carrier protein] + Kdo2-lipid A(6-) ⇌ (KDO)2-(lauroyl)-lipid IVA + a myristoyl-[acp]  (intracellular)
   Genes: MetaCyc_GH7V_1387_MONOMER

231. MNXR37202_i, EC 2.3.1.-
   (KDO)2-(palmitoleoyl-myristoyl)-lipid A + holo-[acyl-carrier protein] ⇌ a myristoyl-[acp] + (KDO)2-(palmitoleoyl)-lipid IVA  (intracellular)
   Genes: MetaCyc_GH7V_1387_MONOMER

232. MNXR64090_i, EC 2.3.1.179
   a cis,cis-delta15,33-C52:2-[acp] + a malonyl-[acp] ⇌ a cis,cis-delta17,35-3-oxo-C54:2-[acp] + CO(2) + holo-[acyl-carrier protein]  (intracellular)
   Genes: MetaCyc_GH7V_4_MONOMER

233. MNXR64030_i, EC 2.3.1.179
   a cis,cis-delta3,15-C34:2-[acp] + a malonyl-[acp] ⇌ a cis,cis-delta5,17-3-oxo-C36:2-[acp] + CO(2) + holo-[acyl-carrier protein]  (intracellular)
   Genes: MetaCyc_GH7V_4_MONOMER

234. MNXR64046_i, EC 2.3.1.179
   a cis,cis-delta11,23-C42:2-[acp] + a malonyl-[acp] ⇌ a cis,cis-delta13,25-3-oxo-C44:2-[acp] + CO(2) + holo-[acyl-carrier protein]  (intracellular)
   Genes: MetaCyc_GH7V_4_MONOMER

235. MNXR64060_i, EC 2.3.1.179
   a cis,cis-delta13,25-C44:2-[acp] + a malonyl-[acp] ⇌ a cis,cis-delta15,27-3-oxo-C46:2-[acp] + CO(2) + holo-[acyl-carrier protein]  (intracellular)
   Genes: MetaCyc_GH7V_4_MONOMER

236. MNXR64087_i, EC 2.3.1.179
   a cis,cis-delta17,29-C48:2-[acp] + a malonyl-[acp] ⇌ a cis,cis-delta19,31-3-oxo-C50:2-[acp] + CO(2) + holo-[acyl-carrier protein]  (intracellular)
   Genes: MetaCyc_GH7V_4_MONOMER

237. MNXR64055_i, EC 2.3.1.179
   a cis,cis-delta17,35-C54:2-[acp] + a malonyl-[acp] ⇌ a cis,cis-delta19,37-3-oxo-C56:2-[acp] + CO(2) + holo-[acyl-carrier protein]  (intracellular)
   Genes: MetaCyc_GH7V_4_MONOMER

238. MNXR64023_i, EC 2.3.1.179
   a cis,cis-delta7,19-C38:2-[acp] + a malonyl-[acp] ⇌ a cis,cis-delta9,21-3-oxo-C40:2-[acp] + CO(2) + holo-[acyl-carrier protein]  (intracellular)
   Genes: MetaCyc_GH7V_4_MONOMER

239. MNXR64010_i, EC 2.3.1.179
   a cis,cis-delta11,29-C48:2-[acp] + a malonyl-[acp] ⇌ a cis,cis-delta13,31-3-oxo-C50:2-[acp] + CO(2) + holo-[acyl-carrier protein]  (intracellular)
   Genes: MetaCyc_GH7V_4_MONOMER

240. MNXR64076_i, EC 2.3.1.179
   a cis,cis-delta15,27-C46:2-[acp] + a malonyl-[acp] ⇌ a cis,cis-delta17,29-3-oxo-C48:2-[acp] + CO(2) + holo-[acyl-carrier protein]  (intracellular)
   Genes: MetaCyc_GH7V_4_MONOMER

241. MNXR64048_i, EC 2.3.1.179
   a cis,cis-delta5,23-C42:2-[acp] + a malonyl-[acp] ⇌ a cis,cis-delta7,25-3-oxo-C44:2-[acp] + CO(2) + holo-[acyl-carrier protein]  (intracellular)
   Genes: MetaCyc_GH7V_4_MONOMER

242. MNXR36778_i, EC 2.3.1.179
   a 3-oxo-cis-vaccenoyl-[acp] + CO(2) + holo-[acyl-carrier protein] ⇌ a palmitoleoyl-[acp] + a malonyl-[acp]  (intracellular)
   Genes: MetaCyc_GH7V_4_MONOMER

243. MNXR64088_i, EC 2.3.1.179
   a cis,cis-delta5,17-C36:2-[acp] + a malonyl-[acp] ⇌ a cis,cis-delta7,19-3-oxo-C38:2-[acp] + CO(2) + holo-[acyl-carrier protein]  (intracellular)
   Genes: MetaCyc_GH7V_4_MONOMER

244. MNXR64071_i, EC 2.3.1.179
   a malonyl-[acp] + a cis,cis-delta19-37-C56:2-[acp] ⇌ a cis,cis-delta21,39-3-oxo-C58:2-[acp] + CO(2) + holo-[acyl-carrier protein]  (intracellular)
   Genes: MetaCyc_GH7V_4_MONOMER

245. MNXR64082_i, EC 2.3.1.179
   a cis,cis-delta11,29-3-oxo-C48:2-[acp] + CO(2) + holo-[acyl-carrier protein] ⇌ a cis,cis-delta9,27-C46:2-[acp] + a malonyl-[acp]  (intracellular)
   Genes: MetaCyc_GH7V_4_MONOMER

246. MNXR64069_i, EC 2.3.1.179
   a cis,cis-delta7,25-C44:2-[acp] + a malonyl-[acp] ⇌ a cis,cis-delta9,27-3-oxo-C46:2-[acp] + CO(2) + holo-[acyl-carrier protein]  (intracellular)
   Genes: MetaCyc_GH7V_4_MONOMER

247. MNXR36854_i, EC 3.1.2.14
   H2O + an oleoyl-[acp] ⇌ oleate + holo-[acyl-carrier protein]  (intracellular)

248. MNXR63417_i, EC 3.1.2.14
   H2O + acyl-[acyl-carrier protein] ⇌ fatty acid anion + holo-[acyl-carrier protein]  (intracellular)
   Genes: MetaCyc_GH7V_957_MONOMER

249. MNXR62640_i, EC 2.5.1.3
   2 H(+) + 2-Methyl-4-amino-5-hydroxymethylpyrimidine diphosphate + 2-(2-carboxy-4-methylthiazol-5-yl)ethyl phosphate ⇌ diphosphate(3-) + CO(2) + thiamine(1+) monophosphate(2-)  (intracellular)
   Genes: MetaCyc_GH7V_793_MONOMER

250. MNXR24112_i, EC 1.2.4.1
   H(+) + pyruvate + a [pyruvate dehydrogenase E2 protein] N6-lipoyl-L-lysine ⇌ CO(2) + a [pyruvate dehydrogenase E2 protein] N6-S-acetyldihydrolipoyl-L-lysine  (intracellular)

251. MNXR62612_i
   Thiamine diphosphate + a [pyruvate dehydrogenase E2 protein] N6-S-acetyldihydrolipoyl-L-lysine ⇌ a [pyruvate dehydrogenase E2 protein] N6-lipoyl-L-lysine + 2-Hydroxyethyl-ThPP  (intracellular)

252. MNXR63219_i
   H(+) + a 2(R)-hydroperoxy fatty acid ⇌ CO(2) + H2O + fatty aldehyde  (intracellular)

253. R09094
   H(+) + formate ⇌ CO(2) + H2  (intracellular)
   Genes: MetaCyc_GH7V_661_MONOMER

254. MNXR20389_i, EC 1.4.4.2
   glycine + a [glycine-cleavage complex H protein] N6-lipoyl-L-lysine ⇌ a [glycine-cleavage complex H protein] N6-aminomethyldihydrolipoyl-L-lysine + CO(2)  (intracellular)
   Genes: MetaCyc_GH7V_1702_MONOMER or MetaCyc_GH7V_1703_MONOMER

255. MNXR62388_i, EC 2.3.1.180
   a 3-oxo-glutaryl-[acp] methyl ester + CoA + CO(2) ⇌ a malonyl-[acp] + malonyl-CoA methyl ester  (intracellular)
   Genes: MetaCyc_GH7V_1184_MONOMER

256. 4-(phosphonooxy)threonine:NAD oxidoreductase, EC 1.1.1.262
   NADH(2-) + 3-ammonio-2-oxopropyl phosphate(1-) + CO(2) ⇌ 4-(phosphonooxy)-L-threonine + NAD(+)  (intracellular)
   Genes: MetaCyc_GH7V_941_MONOMER

257. MNXR61938_i, EC 6.5.1.2
   DNA + NAD(+) + (deoxynucleotides)(m) ⇌ AMP + beta-nicotinamide D-ribonucleotide + (deoxynucleotides)(m)  (intracellular)
   Genes: MetaCyc_GH7V_539_MONOMER

258. R03758, EC 1.1.1.103
   2 H(+) + L-2-amino-3-oxobutanoate ⇌ ammonioacetone + CO(2)  (intracellular)

259. MNXR20176_i, EC 6.3.4.15
   a biotinylated [BCCP monomer] + diphosphate(3-) + AMP ⇌ a [biotin-carboxyl-carrier protein monomer] + ATP + biotin  (intracellular)
   Genes: MetaCyc_GH7V_436_MONOMER

260. MNXR63196_i, EC 6.3.4.19
   2 H(+) + diphosphate(3-) + AMP + a [tRNAIle2]-2-lysidine34 ⇌ a [tRNAIle2]-cytidine34 + ATP + L-lysinium(1+)  (intracellular)
   Genes: MetaCyc_GH7V_1948_MONOMER

261. MNXR63932_i, EC 2.7.7.41
   H(+) + a 1,2-diacylglycerol-3-phosphate + CTP(3-) ⇌ diphosphate(3-) + a CDP-2,3,4-saturated-diacylglycerol  (intracellular)
   Genes: MetaCyc_GH7V_1054_MONOMER

262. MNXR14612_i, EC 2.7.7.48, 2.7.7.6
   diphosphate(3-) + RNA ⇌ RNA + ribonucleoside triphosphate  (intracellular)
   Genes: MetaCyc_GH7V_301_MONOMER or MetaCyc_GH7V_302_MONOMER or MetaCyc_GH7V_343_MONOMER

263. MNXR61660_i, EC 3.1.27.1, 3.1.27.5
   RNA + H2O ⇌ a 3' phosphooligonucleotide + nucleoside 3'-phosphate  (intracellular)
   Genes: MetaCyc_GH7V_1550_MONOMER

264. MNXR61663_i, EC 3.1.27.3, 3.1.27.4
   RNA + H2O ⇌ a 3' phosphooligonucleotide + a 3'-phosphomononucleotide  (intracellular)
   Genes: MetaCyc_GH7V_1550_MONOMER

265. MNXR17217_i, EC 2.7.7.56, 2.7.7.8
   RNA + ribonucleoside diphosphate ⇌ RNA + phosphate  (intracellular)
   Genes: MetaCyc_GH7V_474_MONOMER or MetaCyc_GH7V_96_MONOMER

266. NTP:deoxycitidine 5'-phosphotransferase, EC 2.7.1.74
   2 H(+) + dCMP(2-) + ribonucleoside diphosphate ⇌ ribonucleoside triphosphate + 2'-deoxycytidine  (intracellular)
   Genes: MetaCyc_GH7V_1621_MONOMER or MetaCyc_GH7V_1622_MONOMER

267. 2'-Deoxyribonucleoside triphosphate:oxydized-thioredoxin 2'-oxidoreductase, EC 1.17.4.2
   thioredoxin + ribonucleoside triphosphate ⇌ thioredoxin disulfide + H2O + 2'-deoxyribonucleoside triphosphate  (intracellular)
   Genes: MetaCyc_GH7V_633_MONOMER

268. Deoxynucleoside triphosphate:DNA deoxynucleotidyltransferase, EC 2.7.7.31, 2.7.7.49, 2.7.7.7
   2'-deoxyribonucleoside triphosphate + DNA ⇌ diphosphate(3-) + DNA  (intracellular)
   Genes: MetaCyc_GH7V_447_MONOMER or MetaCyc_GH7V_1460_MONOMER or MetaCyc_GH7V_37_MONOMER or MetaCyc_GH7V_672_MONOMER or MetaCyc_GH7V_970_MONOMER or MetaCyc_GH7V_990_MONOMER or MetaCyc_GH7V_18_MONOMER

269. MNXR61655_i, EC 3.1.26.4
   H2O + a RNA-DNA hybrid ⇌ DNA + a nucleoside monophosphate  (intracellular)
   Genes: MetaCyc_GH7V_1550_MONOMER or MetaCyc_GH7V_1246_MONOMER or MetaCyc_GH7V_179_MONOMER

270. MNXR38001_i, EC 3.1.13.5
   a tRNA precursor with a 5' extension and a short 3' extension ⇌ a tRNA precursor with a 5' extension + a nucleoside monophosphate  (intracellular)

271. MNXR37944_i, EC 3.1.13.1
   a tRNA precursor with a 5' extension and a long 3' trailer ⇌ a tRNA precursor with a 5' extension + a nucleoside monophosphate  (intracellular)
   Genes: MetaCyc_GH7V_1399_MONOMER

272. MNXR37999_i, EC 2.7.7.56
   ribonucleoside diphosphate + a tRNA precursor with a 5' extension ⇌ a tRNA precursor with a 5' extension and a short 3' extension + phosphate  (intracellular)
   Genes: MetaCyc_GH7V_474_MONOMER

273. MNXR24313_i, EC 3.1.26.12
   a polycistronic tRNA precursor ⇌ a tRNA precursor with a 5' extension and a short 3' extension + a polycistronic tRNA precursor  (intracellular)

274. MNXR37998_i, EC 3.1.13.1
   a tRNA precursor with a 5' extension and a long 3' trailer ⇌ a tRNA precursor with a 5' extension and a short 3' extension + a nucleoside monophosphate  (intracellular)
   Genes: MetaCyc_GH7V_96_MONOMER

275. MNXR19665_i, EC 3.1.26.5
   a tRNA precursor with a 5' extension and a short 3' extension ⇌ a single-stranded RNA + a tRNA precursor with a short 3' extension  (intracellular)
   Genes: MetaCyc_GH7V_1322_MONOMER

276. MNXR61664_i, EC 3.1.26.-, 3.1.27.6
   messenger RNA ⇌ 2 a single-stranded RNA  (intracellular)
   Genes: MetaCyc_GH7V_1550_MONOMER

277. MNXR24308_i, EC 3.1.26.5
   a tRNA precursor with a 5' extension ⇌ a single-stranded RNA + an uncharged tRNA  (intracellular)
   Genes: MetaCyc_GH7V_1322_MONOMER

278. MNXR19663_i, EC 3.1.26.3
   RNase III mRNA processing substrate ⇌ RNase III processing product mRNA + 2 a single-stranded RNA  (intracellular)
   Genes: MetaCyc_GH7V_3_MONOMER

279. MNXR38002_i, EC 3.1.13.5
   a tRNA precursor with a short 3' extension ⇌ an uncharged tRNA + a nucleoside monophosphate  (intracellular)

280. MNXR38000_i, EC 2.7.7.56
   ribonucleoside diphosphate + an uncharged tRNA ⇌ a tRNA precursor with a short 3' extension + phosphate  (intracellular)
   Genes: MetaCyc_GH7V_474_MONOMER

281. MNXR62054_i, EC 3.6.1.9
   H2O + a dinucleotide (nucleic acid) ⇌ 2 H(+) + 2 a nucleoside monophosphate  (intracellular)
   Genes: MetaCyc_GH7V_1623_MONOMER

282. RXN0-7023
   RNase R degradation substrate RNA: + H2O ⇌ a nucleoside monophosphate + a diribonucleotide:  (intracellular)
   Genes: MetaCyc_GH7V_1399_MONOMER

283. MNXR61637_i, EC 3.1.11.6
   H2O + single-stranded DNA ⇌ a single-stranded oligodeoxyribonucleotide + a nucleoside monophosphate  (intracellular)
   Genes: MetaCyc_GH7V_826_MONOMER

284. MNXR36846_i, EC 3.1.11.2
   DNA ⇌ DNA + a nucleoside monophosphate  (intracellular)
   Genes: MetaCyc_GH7V_1639_MONOMER or MetaCyc_GH7V_467_MONOMER

285. MNXR36856_i, EC 3.1.21.3
   ATP + DNA ⇌ ADP + a double stranded DNA with 5'-terminal phosphate + phosphate  (intracellular)
   Genes: MetaCyc_GH7V_2001_MONOMER or MetaCyc_GH7V_2315_MONOMER or MetaCyc_GH7V_1110_MONOMER

286. MNXR24306_i, EC 3.1.26.12
   a polycistronic tRNA precursor ⇌ a polycistronic tRNA precursor + a tRNA precursor with a 5' extension and a long 3' trailer  (intracellular)

287. MNXR63935_i, EC 2.5.1.75
   Dimethylallyl diphosphate + polynucleotide ⇌ diphosphate(3-) + a tRNA containing N6-dimethylallyladenosine  (intracellular)
   Genes: MetaCyc_GH7V_819_MONOMER or MetaCyc_GH7V_929_MONOMER

288. MNXR63945_i, EC 3.1.7.2
   H(+) + diphosphate(3-) + GTP ⇌ H(+) + guanosine 3'-diphosphate 5'-triphosphate + H2O  (intracellular)
   Genes: MetaCyc_GH7V_1071_MONOMER

289. MNXR62071_i, EC 2.7.7.19
   ATP + messenger RNA ⇌ diphosphate(3-) + messenger RNA  (intracellular)
   Genes: MetaCyc_GH7V_474_MONOMER

290. MNXR24844_i, EC 2.7.7.72
   ATP + a tRNA precursor + 2 CTP(3-) ⇌ 3 diphosphate(3-) + a tRNA containing a 3' CCA end  (intracellular)
   Genes: MetaCyc_GH7V_474_MONOMER